One subsystem of Path2Models BMID000000140704, a genome-scale metabolic model of Mycobacterium sp. (strain MCS): 2 reactions and 1 gene.
The model assigns no subsystems; reactions are grouped by the KEGG pathway of their KEGG reaction, so a group may be only a fragment of its pathway. Arrows are two-way because the pipeline did not curate directions.

reaction | equation | compartment | EC | gene rule | PMID
sterol,NADPH:oxygen oxidoreductase (14-methyl cleaving) | 4 H2O + formate + 3 NADP(+) + 4α-methyl-5α-ergosta-8,14,24(28)-trien-3β-ol ⇌ 2 H(+) + obtusifoliol + 3 dioxygen + 3 NADPH | intracellular | 1.14.13.70 | Mmcs_4582 | -
Lanosterol,NADPH:oxygen oxidoreductase (14-methyl cleaving) | 2 H(+) + 3 dioxygen + lanosterol + 3 NADPH ⇌ 4,4-dimethyl-5alpha-cholesta-8,14,24-trien-3beta-ol + 4 H2O + formate + 3 NADP(+) | intracellular | 1.14.13.70 | Mmcs_4582 | -

Subsystem: Steroid biosynthesis